# Cardiolipin Biosynthesis CL(a-13:0/a-15:0/i-16:0/i-14:0)[rac] (SMP0412608)

Organism: Mus musculus
Category: Metabolite Pathway / Metabolic

## Summary
Cardiolipin (CL) is an important component of the inner mitochondrial membrane where it constitutes about 20% of the total lipid composition. It is essential for the optimal function of numerous enzymes that are involved in mitochondrial energy metabolism (Wikipedia). Cardiolipin biosynthesis occurs mainly in the mitochondria, but there also exists an alternative synthesis route for CDP-diacylglycerol that takes place in the endoplasmic reticulum. This second route may supplement this pathway. All membrane-localized enzymes are coloured dark green in the image. First, dihydroxyacetone phosphate (or glycerone phosphate) from glycolysis is used by the cytosolic enzyme glycerol-3-phosphate dehydrogenase [NAD(+)] to synthesize sn-glycerol 3-phosphate. Second, the mitochondrial outer membrane enzyme glycerol-3-phosphate acyltransferase esterifies an acyl-group to the sn-1 position of sn-glycerol 3-phosphate to form 1-acyl-sn-glycerol 3-phosphate (lysophosphatidic acid or LPA). Third, the enzyme 1-acyl-sn-glycerol-3-phosphate acyltransferase converts LPA into phosphatidic acid (PA or 1,2-diacyl-sn-glycerol 3-phosphate) by esterifying an acyl-group to the sn-2 position of the glycerol backbone. PA is then transferred to the inner mitochondrial membrane to continue cardiolipin synthesis. Fourth, magnesium-dependent phosphatidate cytidylyltransferase catalyzes the conversion of PA into CDP-diacylglycerol. Fifth, CDP-diacylglycerol--glycerol-3-phosphate 3-phosphatidyltransferase synthesizes phosphatidylglycerophosphate (PGP). Sixth, phosphatidylglycerophosphatase and protein-tyrosine phosphatase dephosphorylates PGP to form phosphatidylglycerol (PG). Last, cardiolipin synthase catalyzes the synthesis of cardiolipin by transferring a phosphatidyl group from a second CDP-diacylglycerol to PG. It requires a divalent metal cation cofactor.

## Reactions among these elements
1. Dihydroxyacetone phosphate + NADH => Glycerol 3-phosphate + NAD; enzyme: Glycerol-3-phosphate dehydrogenase [NAD(+)], cytoplasmic (Gpd1)
2. Anteisotridecanoyl-CoA + Glycerol 3-phosphate => Coenzyme A + LysoPA(a-13:0/0:0); enzyme: Glycerol-3-phosphate acyltransferase
3. LysoPA(a-13:0/0:0) + Anteisopentadecanoyl-CoA => PA(a-13:0/a-15:0) + Coenzyme A; enzyme: 1-Acyl-sn-glycerol-3-phosphate acyltransferase epsilon
4. Cytidine triphosphate + PA(a-13:0/a-15:0) => Pyrophosphate + CDP-DG(a-13:0/a-15:0); enzyme: Phosphatidate cytidylyltransferase 2
5. CDP-DG(a-13:0/a-15:0) + Glycerol 3-phosphate => PGP(a-13:0/a-15:0) + Cytidine monophosphate; enzyme: CDP-diacylglycerol--glycerol-3-phosphate 3-phosphatidyltransferase, mitochondrial

## Proteins
Glycerol-3-phosphate dehydrogenase [NAD(+)], cytoplasmic (Gpd1, P13707); Glycerol-3-phosphate dehydrogenase [NAD(+)], cytoplasmic (Gpd1, Q5DTS5); 1-Acyl-sn-glycerol-3-phosphate acyltransferase epsilon (Agpat5, Q9D1E8); 1-acyl-sn-glycerol-3-phosphate acyltransferase epsilon (Agpat5, Q8CGN6); Phosphatidate cytidylyltransferase 2 (Cds2, Q99L43); Phosphatidate cytidylyltransferase 2 (Cds2, Q6NSU1); CDP-diacylglycerol--glycerol-3-phosphate 3-phosphatidyltransferase, mitochondrial (Pgs1, Q8BHF7); CDP-diacylglycerol--glycerol-3-phosphate 3-phosphatidyltransferase, mitochondrial (Pgs1, Q8R4R7); Phosphatidylglycerophosphatase and protein-tyrosine phosphatase 1 (Ptpmt1, Q66GT5); Phosphatidylglycerophosphatase and protein-tyrosine phosphatase 1 (Ptpmt1, Q9D622); Glycerol-3-phosphate acyltransferase; Cardiolipin synthase

## Genes in the diagram
Gpam, Crls1

## Metabolites
Anteisopentadecanoyl-CoA; Anteisotridecanoyl-CoA; CDP-DG(a-13:0/a-15:0); CDP-DG(i-16:0/i-14:0); Coenzyme A; Cytidine monophosphate; Cytidine triphosphate; Dihydroxyacetone phosphate; Glycerol 3-phosphate; Hydrogen Ion; LysoPA(a-13:0/0:0); NAD; NADH; PA(a-13:0/a-15:0); PG(16:0/16:0); PGP(a-13:0/a-15:0); Phosphate; Pyrophosphate; Water

## References
PMID 3027100, PMID 3755721, PMID 3015943, PMID 1721057, PMID 16682971, PMID 16141072